Exchange/demand reaction in Escherichia coli P0298942 7
Subsystem of AGORA2 Escherichia coli P0298942 7, a genome-scale metabolic model of Escherichia coli P0298942 7, version 2.01. It holds 577 reactions and 106 genes.

1. Demand for ATP, Cytosolic
   ATP + H2O → ADP + H+ + phosphate  (cytosol)

2. DNA replication
   → DNA replication  (cytosol)
   Genes: ECP02989427_RS03270 and unknown gene and (ECP02989427_RS21750 or ECP02989427_RS16085) and unknown genes and ECP02989427_RS07255 and ECP02989427_RS19900 and ECP02989427_RS16575 and ECP02989427_RS12625 and ECP02989427_RS02370 and ECP02989427_RS20460 and ECP02989427_RS19885 and ECP02989427_RS06030 and (ECP02989427_RS01325 or ECP02989427_RS16760 or ECP02989427_RS25385) and ECP02989427_RS21085 and ECP02989427_RS16520 and ECP02989427_RS12085 and unknown genes and ECP02989427_RS19895 and ECP02989427_RS00870

3. Protein biosynthesis
   → Protein biosynthesis  (cytosol)
   Genes: ECP02989427_RS21300 and ECP02989427_RS19030 and ECP02989427_RS24810 and ECP02989427_RS24900 and ECP02989427_RS00050 and ECP02989427_RS24880 and (ECP02989427_RS22860 or ECP02989427_RS28150) and ECP02989427_RS19035 and ECP02989427_RS22570 and ECP02989427_RS13135 and ECP02989427_RS00795 and ECP02989427_RS24905 and ECP02989427_RS24875 and unknown gene and ECP02989427_RS03280 and ECP02989427_RS00035 and ECP02989427_RS24840 and ECP02989427_RS17410 and ECP02989427_RS24805 and (ECP02989427_RS24795 or ECP02989427_RS01445) and ECP02989427_RS13965 and ECP02989427_RS24890 and ECP02989427_RS04980 and ECP02989427_RS24825 and ECP02989427_RS24835 and ECP02989427_RS09305 and ECP02989427_RS21295 and ECP02989427_RS24785 and ECP02989427_RS17605 and ECP02989427_RS24860 and ECP02989427_RS19905 and ECP02989427_RS19485 and ECP02989427_RS24770 and ECP02989427_RS24885 and ECP02989427_RS12570 and ECP02989427_RS24895 and ECP02989427_RS08880 and ECP02989427_RS24815 and ECP02989427_RS17855 and ECP02989427_RS16755 and ECP02989427_RS13980 and ECP02989427_RS17305 and ECP02989427_RS09320 and ECP02989427_RS09310 and ECP02989427_RS14315 and ECP02989427_RS24780 and ECP02989427_RS02665 and unknown gene and (ECP02989427_RS21090 or ECP02989427_RS01450) and ECP02989427_RS24870 and (ECP02989427_RS22125 or ECP02989427_RS15320) and ECP02989427_RS10170 and ECP02989427_RS05980 and ECP02989427_RS17405 and ECP02989427_RS18085 and ECP02989427_RS10120 and ECP02989427_RS24855 and ECP02989427_RS21305 and ECP02989427_RS24845 and ECP02989427_RS09290 and ECP02989427_RS05175 and ECP02989427_RS11460 and unknown gene and ECP02989427_RS00890 and ECP02989427_RS09295 and ECP02989427_RS24790 and ECP02989427_RS22555 and ECP02989427_RS24830 and ECP02989427_RS17860 and ECP02989427_RS24820 and ECP02989427_RS17610 and ECP02989427_RS24865 and ECP02989427_RS24735 and ECP02989427_RS22565 and ECP02989427_RS19480 and ECP02989427_RS24850 and unknown gene

4. RNA transcription
   → RNA transcription  (cytosol)
   Genes: ECP02989427_RS13250 and ECP02989427_RS13970 and ECP02989427_RS19910 and unknown gene and ECP02989427_RS17325 and unknown gene and ECP02989427_RS13750 and ECP02989427_RS16710 and ECP02989427_RS24775 and ECP02989427_RS21315 and ECP02989427_RS16765 and ECP02989427_RS21310 and unknown gene

Boundary reactions, cytosol, leaves the system: 4-Hydroxy-benzyl alcohol; 5-deoxyribose; 5-Methylthio-D-ribose; S-Adenosyl-4-methylthio-2-oxobutanoate; glycolaldehyde; Hydroquinone; Sodium; Biotin; 5-Deoxyadenosine; glycine betaine; KDO(2)-lipid IV(A) with laurate; [ThiS protein].

Boundary reactions, cytosol, both ways: 4,5-dihydroxy-2,3-pentanedione; Produced biomass; Peptidoglycan polymer (n-1 subunits); 5,6-Dimethylbenzimidazole; Sulfur; Thiocarboxy-[ThiS protein].

Boundary reactions, extracellular space, both ways: 1,5-Diaminopentane; 1-hydroxy S-ibuprofen; 1-hydroxy S-ibuprofen-glucuronide; 1-OH-midazolam-glucuronide; 1-OH-midazolam; 2-Dehydro-3-deoxy-D-gluconate; 2-Demethylmenaquinone 8; 2-hydroxy-atorvastatin-acid / ortho-hydroxy-atorvastatin acid; 2-hydroxy-atorvastatin-acyl-glucuronide; 2-hydroxy-atorvastatin-lactone / ortho-hydroxy-atorvastatin lactone; 2-hydroxy-atorvastatin-lactone-glucuronide; 2-hydroxy-S-ibuprofen; 2-hydroxy S-ibuprofen-glucuronide; 2-Hydroxyphenylacetate; 2-Oxobutanoate; 2-Hydroxycarbamazepine; 2-Hydroxy Carbamazepine Glucuronide; 2-Hydroxymetronidazole; 2-Hydroxymetronidazole Glucuronide; (3,4-dihydroxyphenyl)acetate; L-dopa; 3-hydroxy S-ibuprofen; 3-hydroxy S-ibuprofen-glucuronide; 3-Hydroxyphenylacetate; 3-methoxy-acetaminophen; 3-Hydroxycarbamazepine; 3-Hydroxy Carbamazepine Glucuronide; 3-Hydroxydesloratadine; 3-Hydroxydesloratadine Glucuronide; 3-Hydroxy N-Desethylamiodarone (3-Hydroxy_MDEA) (M8); 3-Hydroxy N-Desethylamiodarone Glucuronide (3-Hydroxy_MDEA_Glc) (M15); 3-Hydroxymorphinan; 3-Hydroxymorphinan O-Glucuronide; 4-Aminobutanoate; 4-Aminobenzoate; 4-Dehydroxytempol; 4-Dehydroxytempol 1-O-Glucuronide; 4-OH-midazolam-glucuronide; 4-Hydroxydiclofenac; 4-Hydroxydiclofenac Glucuronide; 4-Hydroxybenzyl Ketoprofen; 4-Hydroxybenzyl Ketoprofen Glucuronide; 4-Hydroxy Levamisole (M1); 4-Hydroxy Levamisole Glucuronide; 4-Hydroxymethamphetamine; 4-Hydroxymethamphetamine Glucuronide; 4-Hydroxypropanolol; 4-Hydroxypropranolol Glucuronide; 4-Hydroxytriazolam; 4-Hydroxy Triazolam Glucuronide; 4-Hydroxyvoriconazole; 4-Hydroxyvoriconazole Glucuronide; 4-OH-midazolam; 5-Aminosalicylic Acid (Mesalamine); 5-Fluorouracil; 5-Methyltetrahydrofolate; 5-Hydroxy-Sulfapyridine; 5-Hydroxy-Sulfapyridine-O-Glucuronide; 5-hydroxy-fluvastatin; 5-hydroxy-fluvastatin-glucuronide; 6-beta-OH-gliclazide; 6-beta-OH-gliclazide-glucuronide; 6-hydroxy-fluvastatin; 6-hydroxy-fluvastatin-glucuronide; 7-Aminoclonazepam; 7-beta-OH-gliclazide; 7-beta-OH-gliclazide-glucuronide; 7-Dehydrochenodeoxycholate; 3alpha,12alpha-Dihydroxy-7-oxo-5beta-cholanate; 7-hydroxy-Efavirenz; 7-hydroxy-Efavirenz Glucuronide; 8,14-Dihydroxyefavirenz; 8,14-Dihydroxyefavirenz Glucuronide; 8-hydroxy-Efavirenz; 8-hydroxy-Efavirenz Glucuronide; chenodeoxycholate; L-cysteate(1-); N-Hydroxylated Phenacetin; N-Hydroxylated Phenacetin Glucuronide; R-6-Hydroxywarfarin; R-6-Hydroxywarfarin Glucuronate; R-7-Hydroxywarfarin; R-7-Hydroxy Warfarin Glucuronate; R-8-Hydroxywarfarin; R-8-Hydroxywarfarin Glucuronate; S-4-Hydroxywarfarin; S-4-Hydroxywarfarin Glucuronate; S-6-Hydroxywarfarin; S-6-Hydroxywarfarin Glucuronate; Acetate; N-Acetyl-5-Aminosalicylic Acid; Acetyl 4-Aminobenzoylglycine; Acetyl 4-Aminobenzoylglycine Glucuronide; Acetoacetate; Acetaldehyde; N-acetyl-D-glucosamine; N-Acetylisoniazid; acetaminophen/ paracetamol; Acetaminophen Glucuronide; Acetaminophen glucuronide; Adenosine; Adenosylcobalamin; 2-Oxoglutarate; D-alanine; L-alanine; L-alanyl-L-aspartate; L-alanyl-L-glutamine; L-alanyl-L-glutamate; L-alanylglycine; L-alanyl-L-histidine; L-alanyl-L-leucine; L-alanyl-L-threonine; Allantoin; 4-Hydroxyalprazolam; 4-Hydroxyalprazolam Glucuronide; Alpha-Hydroxyalprazolam; Alpha-Hydroxyalprazolam Glucuronide; Desmethylalfentanil (AM14); Desmethylalfentanil Glucuronide (AM14 Glucuronide); AM1c (cyclosporine); AM1c-glucuronide (cyclosporine); N-(4-Hydroxyphenyl)Propanamide (AM5); N-(4-Hydroxyphenyl)Propanamide Glucuronide (AM5 Glucuronide); Desmethylnoralfentanil (AM6); Desmethylnoralfentanil Glucuronide (AM6 Glucuronide); Amiodarone; Carboxylamiodarone (M12); Carboxylamiodarone Glucuronide (M19); Amiodarone Glucuronide (M16); 4-Aminobenzoylglycine; 4-Aminobenzoylglycine Glucuronide; Oxidation Product Of M3 M6; Amantadine M6 Glucuronide; 7-Amino Nitrozepam; L-arabinose; Arbutin; L-arginine; L-asparagine; arsenite; arsenate; L-aspartate; atorvastatin-acid; atorvastatin-acyl-glucuronide / G2; atorvastatin-ether-glucuronide -G1; atorvastatin-lactone; atorvastatin-lactone-ether-glucuronide / G3; (Bis-(P-Hydroxyphenyl)-Pyridyl-2-Methane; Bis-(P-Hydroxy-Phenyl)-Pyridyl-2-Methane Glucuronide; BILR 355; BILR M10.

Boundary reactions, extracellular space, both ways: BILR M12; BILR M14; BILR M15; BILR M16; BILR M7; Bosentan; Bosentan Glucuronide; Biotin; Butyrate; butanesulfonate; benzoate; Benzoic Acid Glucuronide; Benzamide; calcium(2+); S-carboxy ibuprofen; S-carboxy ibuprofen glucuronide; Cob(I)alamin; Cob(II)alamin; Carbamazepine; Carbamazepine Glucuronide; Cadmium; CD6168; CD6168 Glucuronide; L-cysteinylglycine; Chloramphenicol; Chloramphenicol 3-Glucuronide; Choline; Cholate; Citrate; Chloride; Celecoxib; Carboxycelecoxib; Carboxycelecoxib Glucuronide; Celecoxib Glucuronide; Clopidogrel Carboxylic Acid; Clopidogrel Acyl-Beta-D-Glucuronide; Carbon dioxide; Co2+; L-Carnitine; cerivastatin-M1; cerivastatin-M23; cytosine; crotonobetaine; Cu2+; cerivastatin-M1-glucuronide; cerivastatin-M23-glucuronide; Cyanate; Cytidine; Clonazepam; Deaminated Amiodarone (M5); Deaminated Amiodarone Glucuronide (M14); 2-deoxyadenosine; Diclofenac; Diclofenac Acyl Glucuronide; Deoxycytidine; Di-N-Desethylamiodarone (DDEA); Di-N-Desethylamiodarone Glucuronide Conjugate (DDEA_Glc); Desmethylastemizole; Desmethylastemozole Glucuronide; Gemcitabine; 2,2-Difluorodeoxyuridine; Deoxyguanosine; 2,3-dihydroxicinnamic acid; 3-(2,3-Dihydroxyphenyl)propanoate; Digoxin; Digoxin 16-Glucuronide; Deoxyinosine; Deleobuvir; Deleobuvir Glucuronide; Dimethylamine; Dimethyl sulfide; Dimethyl sulfoxide; 5-O-Desmethyl Donepezil; 6-O-Desmethyldonepezil; Donepezil Metabolite M11; Donepezil Metabolite M12; Donepezil Metabolite M13; Donepezil Metabolite M14; Donepezil Metabolite M9; Etravarine Dihydroxylated (M4, M5, M6); Etravarine Dihydroxylated Glucuronide; Dihydroxyvoriconazole; Dihydroxyvoriconazole Glucuronide; Dopamine; 2-deoxy-D-ribose; Deoxyuridine; Dextrorphan; Dextrorphan O-Glucuronide; Efavirenz; Efavirenz Glucuronide; Eltrombopag; Eltrombopag Glucuronide (M2); Eltrombopag M3 (Glucuronide Conjugate); Eltrombopag M4 (Glucuronide Conjugate); Estradiol c; 17beta-estradiol 3-glucosiduronic acid; Estriol c; 16-Glucuronide-estriol; Estrone cytosol; estrone 3-glucosiduronic acid; Ethanolamine; ethanesulfonate; Ethanol; Ezetimibe; Ezetimibe Glucuronide; formaldehyde; 5-Fluorocytosine; Fe2+; Fe3+; Ferrichrome; Folate; Formate; D-Fructose; D-Fructuronate; L-Fucose 1-phosphate; Fumarate; fluvastatin; fluvstatin-glucuronide; des-isopropyl-dihydro-fluvastatin-tetranor; des-isopropyl-dihydro-fluvastatin-tetranor-glucuronide; D-Glucose 6-phosphate; D-Galactose; D-Galactarate; D-Galactonate; galactitol; D-Galacturonate; D-Glucosamine; gamma-butyrobetaine; glucuronide-conjugate of 3-methoxy-acetaminophen; D-glucose; D-gluconate; D-glucarate(2-); D-glucuronate; L-glutamine; Galantamine; Galantamine Glucuronide; L-glutamate; Glycine; Glycyl-L-asparagine; Glycyl-L-aspartate; glycine betaine; Glycerol; Glycerol 3-phosphate; glycolate; Gly-Cys; Glycyl-L-glutamine; Glycyl-L-glutamate; Glycylleucine; Glycyl-L-methionine; Glycylphenylalanine.

Boundary reactions, extracellular space, both ways: Glycylproline; Glycyl-L-tyrosine; Gemfibrozil; Gemfibrozil 1-O-Beta-Glucuronide; Gemfibrozil M1 (4-Ring Hydroxylated Metabolite); Gemfibrozil M2 (Benzyl Alcohol Metabolite); Gemfibrozil M3 (Benzoic Acid Metabolite); M3 Glucuronide; M2 Glucuronide; M1 Glucuronide; Guanosine; glucuronide-thiomethyl-acetaminophen conjugate; proton; Hydrogen; Water; Hexadecanoate (n-C16:0); hexanesulfonate; Hg2+; L-histidine; Hesperetin; Hesperetin 3,7-Diglucuronide; Hesperetin 3-O-Glucuronide (Aglycone Of Hesperidin); Hesperetin 3-O-Sulfate; Hesperetin 3-O-Glucuronide 7-Sulfate; Hesperetin 7-O-Glucuronide (Aglycone Of Hesperidin); Hesperetin 7-O-Sulfate; Hesperetin 7-O-Glucuronide 3-Sulfate; Hypoxanthine; ibuprofen-S; ibuprofen acyl glucuronide; L-Idonate; L-isoleucine; Indomethacin; Indomethacin Glucuronide; indole-3-acetate; Indole; Inosine; Indinavir; Indanyl Glucuronide M1; Isethionic acid; Isoniazid; Isosorbide 5-Mononitrate; Isosorbide 5-Mononitrate 2-Beta-D-Glucuronide; potassium; Ketoprofen (2-(3-Benzoylphenyl)Propionic Acid); Ketoprofen Glucuronide; D-lactate; L-lactate; Lactulose; Lactose; L-leucine; Losartan-E3174/ losartan-M6; Losartan; Losartan-N1-glucuronide; Losartan-M4 (glucuronide derivative); Losartan-N2-glucuronide / Losartan-M7; L-lysine; L-malate; Maltose; Maltohexaose; maltotriose; D-Mannose; D-Mannose 6-phosphate; mannotriose (beta-1,4); Midazolam; Midazolam Glucuronide; Midazolam-Glucuronide; Melibiose; methanol; D-Methionine; L-methionine; L-methionyl-L-alanine; L-methionine-R-sulfoxide; L-Methionine Sulfoxide; magnesium; Misonidazole; Misonidazole Glucuronide; Mn2+; D-Mannitol; 3-(n-Morpholino)Propanesulfonic Acid; Menaquinone 7; Menaquinone 8; Morphine; Morphine 3-Glucuronide; Morphine 6-Glucuronide; methanesulfonate; Metronidazole; Metronidazole Beta-D-Glucuronide; Sodium; Nicotinate; Nicotinamide; Nitrosochloramphenicol; Ammonium; NMN; Nitrite; Nitrate; Nisoldipine (M5); Nisoldipine (M5) Glucuronide; Norverapamil; Norverapamil Glucuronide; Nitrazepam, Benzalin, Neozepam; O2; octadecanoate (n-C18:0); O-Desmethylepigalantamine; O-Desmethylepigalantamine Glucuronide; O-Desmethylgalantamine; O-Desmethylgalantamine Glucuronide; Etravarine Monohydroxylated (M1, M2, M3); Etravarine Monohydroxylated Glucuronide (M7); P-Hydroxyphenobarbital; Phenobarbital O-Glucuronide; Ornithine; phenylacetate; Lead; p-Cresol; L-phenylalanine; Protoheme; p-hydroxyphenylpropionic acid; 3-(3-Hydroxyphenyl)Propionate Glucuronide; Phenacetin Glucuronide; hydrogenphosphate; Pimelate; (R)-Pantothenate; Propionate; Diphosphate; Phenylpropanoate; L-proline; Probenecid; Probenecid Acyl Beta-D-Glucuronide; Prontosil; Prontosil Glucuronide; Propranolol; Propranolol Glucuronide; Paroxetine Mi; Paroxetine Mii; Paroxetine Mii Glucuronide; Paroxetine Mi Glucuronide; Putrescine; pitavastatin; pitavastatin-glucuronide; pravastatin; pravastatin glucuronide; Pyridoxamine; Pyridoxal; Pyridoxine; Ubiquinone-8; R406; Lactam N-Glucuronide Of R406; R529; Glucuronide R529.

Boundary reactions, extracellular space, both ways: R788 (Fostamatinib); Regorafenib; regorafenib-N-ß-glucuronide; Repaglinide; Repaglinide Acyl-Beta-D-Glucuronide; D-ribose; Riboflavin; L-Rhamnose; SKF 104557 (N-Despropyl Ropinirole); SKF 104557 Carbamyl Glucuronide; SKF 96990; SKF 96990 Glucuronide; Hydroxy Ropinirole; SKF 89124 Glucuronide; rosuvastatin; rosuvastatin-glucuronide; Salicin; Sb-611855 (Intermediate Of M3); Sb_Y (Intermediate Of M4); D-glucitol; SCH 488128; SCH 57871; SCH 57871 Glucuronide; selenate; selenite; D-serine; L-serine; Nw 1689 (N-Dealkylated Safinamide); Nw 1689 Acyl Glucuronide; Sulfathiazole; Sulfathiazole Glucuronide; Siroheme; simvastatin-acyl-glucuronide; 2-Sulfamoylacetylphenol; 2-Sulfamoylacetylphenol Glucuronide; simvastatin dihydroxy acid form; SN-38; SN38 glucuronide; sulfate; Spermidine; Sulfinpyrazone; Sulfinpyrazone Glucuronide; Sulfinpyrazone Sulfone; Sulfinpyrazone Sulfone Glucuronide; Sitagliptin; Sitagliptin M3 (Ether Glucuronide Conjugate Of A Hydroxylated Derivative); Sitagliptin M4 (N-Carbomyl Glucuronide Conjugate); Succinate; Sucrose; sulfoacetate; D-Tagaturonate; N-(2-Methyl-3-Chlorophenyl)-Anthranilic Acid; Taurine; Troglitazone; Troglitazone Glucuronide; 5,6,7,8-Tetrahydrofolate; Thiamin; L-threonine; thiomethyl-sulphoxide-conjugate-acetaminophen; Thymidine; Tolfenamic Acid; Tolfenamic Acid 1A; Tolfenamic Acid 1B; Tolfenamic Acid 1X; Tolfenamic Acid 2; Tolfenamic Acid 2A; Tolfenamic Acid 3; Tolfenamic Acid 4; N-(2-Hydroxymethyl-3-Chlorophenyl)-Anthranilic Acid; N-(2-Hydroxymethyl-3-Chloro-4-Hydroxyphenyl)-Anthranilic Acid; N-(2-Formyl-3-Chlorophenyl) Anthranilic Acid; N-(2-Methyl-3- Chloro-4-Hydroxyphenyl)-Anthranilic Acid; Tolfenamic Acid M4A; N-(2-Methyl-3-Chloro-5-Hydroxyphenyl)-Anthranilic Acid; Tolfenamic Acid M5A; Tolfenamic Acid M5B; N-(2-Carboxy-3-Chlorophenyl)-Anthranilic Acid; N-(2-Methyl-3-Chloro-4-Metoxyphenyl)-Anthranilic Acid; Telmisartan; Telmisartan Glucuronide; trimethylamine; thiomethyl-conjugate-acetaminophen; Trimethylamine N-oxide; Tolcapone; Tolcapone N-Acetyl Amino Metabolite; Tolcapone N-Acetyl Amino Glucuronide; Tolcapone Amine Derivative; Tolcapone Amine Glucuronide; Tolcapone 3-Beta-D-Glucuronide; Tempol 1-O-Glucuronide And 4-O-Glucoside; Tempol 4-O-Glucoside; Tempol 4-O-Glucuronide; Tempol Hydroxylamine; Trehalose; L-tryptophan; thiomethyl-sulphoxide-acetaminophen-glucuronide; thiosulfate(2-); tetradecanoate (n-C14:0); L-tyrosine; uracil; Uridine; L-valine; Xanthine; aldehydo-D-xylose; Zinc.

Genes: ECP02989427_RS03270, ECP02989427_RS21750, ECP02989427_RS16085, ECP02989427_RS07255, ECP02989427_RS19900, ECP02989427_RS16575, ECP02989427_RS12625, ECP02989427_RS02370, ECP02989427_RS20460, ECP02989427_RS19885, ECP02989427_RS06030, ECP02989427_RS01325, ECP02989427_RS16760, ECP02989427_RS25385, ECP02989427_RS21085, ECP02989427_RS16520, ECP02989427_RS12085, ECP02989427_RS19895, ECP02989427_RS00870, ECP02989427_RS21300, ECP02989427_RS19030, ECP02989427_RS24810, ECP02989427_RS24900, ECP02989427_RS00050, ECP02989427_RS24880, ECP02989427_RS22860, ECP02989427_RS28150, ECP02989427_RS19035, ECP02989427_RS22570, ECP02989427_RS13135, ECP02989427_RS00795, ECP02989427_RS24905, ECP02989427_RS24875, ECP02989427_RS03280, ECP02989427_RS00035, ECP02989427_RS24840, ECP02989427_RS17410, ECP02989427_RS24805, ECP02989427_RS24795, ECP02989427_RS01445, ECP02989427_RS13965, ECP02989427_RS24890, ECP02989427_RS04980, ECP02989427_RS24825, ECP02989427_RS24835, ECP02989427_RS09305, ECP02989427_RS21295, ECP02989427_RS24785, ECP02989427_RS17605, ECP02989427_RS24860, ECP02989427_RS19905, ECP02989427_RS19485, ECP02989427_RS24770, ECP02989427_RS24885, ECP02989427_RS12570, ECP02989427_RS24895, ECP02989427_RS08880, ECP02989427_RS24815, ECP02989427_RS17855, ECP02989427_RS16755, ECP02989427_RS13980, ECP02989427_RS17305, ECP02989427_RS09320, ECP02989427_RS09310, ECP02989427_RS14315, ECP02989427_RS24780, ECP02989427_RS02665, ECP02989427_RS21090, ECP02989427_RS01450, ECP02989427_RS24870, ECP02989427_RS22125, ECP02989427_RS15320, ECP02989427_RS10170, ECP02989427_RS05980, ECP02989427_RS17405, ECP02989427_RS18085, ECP02989427_RS10120, ECP02989427_RS24855, ECP02989427_RS21305, ECP02989427_RS24845, ECP02989427_RS09290, ECP02989427_RS05175, ECP02989427_RS11460, ECP02989427_RS00890, ECP02989427_RS09295, ECP02989427_RS24790, ECP02989427_RS22555, ECP02989427_RS24830, ECP02989427_RS17860, ECP02989427_RS24820, ECP02989427_RS17610, ECP02989427_RS24865, ECP02989427_RS24735, ECP02989427_RS22565, ECP02989427_RS19480, ECP02989427_RS24850, ECP02989427_RS13250, ECP02989427_RS13970, ECP02989427_RS19910, ECP02989427_RS17325, ECP02989427_RS13750, ECP02989427_RS16710, ECP02989427_RS24775, ECP02989427_RS21315, ECP02989427_RS16765, ECP02989427_RS21310